EMBL GEMs Clostridium pasteurianum BC1: Membrane Lipid Metabolism
Organism: Clostridium pasteurianum BC1
49 reactions and 12 genes.
The model file names no subsystems; reactions are grouped by the subsystem or pathway that their identifiers have in BiGG, VMH, KEGG or MetaCyc, so a group may be only a fragment of its pathway.

- Butanoyl-CoA + FAD <-> Crotonoyl-CoA + FADH2 in the cytosol. Acyl-CoA dehydrogenase (butanoyl-CoA) (EC 1.3.99.3), encoded by WP_015615466.1.
- (S)-3-Hydroxybutanoyl-CoA <-> Crotonoyl-CoA + H2O in the cytosol. 3-hydroxyacyl-CoA dehydratase (3-hydroxybutanoyl-CoA) (EC 4.2.1.55), encoded by WP_015614716.1.
- FAD + Hexanoyl-CoA (n-C6:0CoA) <-> FADH2 + Trans-Hex-2-enoyl-CoA in the cytosol. Acyl-CoA dehydrogenase (hexanoyl-CoA) (EC 1.3.99.3), encoded by WP_015615466.1.
- (S)-3-Hydroxyhexanoyl-CoA <-> H2O + Trans-Hex-2-enoyl-CoA in the cytosol. 3-hydroxyacyl-CoA dehydratase (3-hydroxyhexanoyl-CoA) (EC 4.2.1.74), encoded by WP_015614716.1.
- FAD + Octanoyl-CoA (n-C8:0CoA) <-> FADH2 + Trans-Oct-2-enoyl-CoA in the cytosol. Acyl-CoA dehydrogenase (octanoyl-CoA) (EC 1.3.99.3), encoded by WP_015615466.1.
- (S)-3-Hydroxyoctanoyl-CoA <-> H2O + Trans-Oct-2-enoyl-CoA in the cytosol. 3-hydroxyacyl-CoA dehydratase (3-hydroxyoctanoyl-CoA) (EC 4.2.1.74), encoded by WP_015614716.1.
- Dodecanoyl-CoA (n-C12:0CoA) + FAD -> Trans-Dodec-2-enoyl-CoA + FADH2 in the cytosol. Acyl-CoA dehydrogenase (dodecanoyl-CoA) (EC 1.3.99.3), encoded by WP_015615466.1.
- (S)-3-Hydroxydodecanoyl-CoA <-> Trans-Dodec-2-enoyl-CoA + H2O in the cytosol. 3-hydroxyacyl-CoA dehydratase (3-hydroxydodecanoyl-CoA) (EC 4.2.1.74), encoded by WP_015614716.1.
- FAD + Tetradecanoyl-CoA (n-C14:0CoA) <-> FADH2 + Trans-Tetradec-2-enoyl-CoA in the cytosol. Acyl-CoA dehydrogenase (tetradecanoyl-CoA) (EC 1.3.99.3), encoded by WP_015615466.1.
- Tetradecenoyl-CoA (n-C14:1CoA) <-> Trans-Tetradec-2-enoyl-CoA in the cytosol. 3-cis-2-trans-enoyl-CoA isomerase (EC 5.3.3.8), encoded by WP_015614144.1 or WP_015614716.1.
- (S)-3-Hydroxytetradecanoyl-CoA <-> H2O + Trans-Tetradec-2-enoyl-CoA in the cytosol. 3-hydroxyacyl-CoA dehydratase (3-hydroxytetradecanoyl-CoA) (EC 4.2.1.74), encoded by WP_015614716.1.
- FAD + Stearoyl-CoA (n-C18:0CoA) <-> FADH2 + Trans-Octadec-2-enoyl-CoA in the cytosol. Acyl-CoA dehydrogenase (octadecanoyl-CoA), encoded by WP_015615466.1.
- Octadecenoyl-CoA (n-C18:1CoA) <-> Trans-Octadec-2-enoyl-CoA in the cytosol. 3-cis-2-trans-enoyl-CoA isomerase (EC 5.3.3.8), encoded by WP_015614144.1 or WP_015614716.1.
- (S)-3-Hydroxyoctadecanoyl-CoA <-> H2O + Trans-Octadec-2-enoyl-CoA in the cytosol. 3-hydroxyacyl-CoA dehydratase (3-hydroxyoctadecanoyl-CoA) (EC 4.2.1.134), encoded by WP_015614716.1.
- Hexadecenoyl-CoA (n-C16:1CoA) <-> Trans-Hexadec-2-enoyl-CoA in the cytosol. 3-cis-2-trans-enoyl-CoA isomerase (EC 5.3.3.8), encoded by WP_015614144.1 or WP_015614716.1.
- FAD + Palmitoyl-CoA (n-C16:0CoA) <-> FADH2 + Trans-Hexadec-2-enoyl-CoA in the cytosol. Acyl-CoA dehydrogenase (hexadecanoyl-CoA) (EC 1.3.99.3), encoded by WP_015615466.1.
- (S)-3-Hydroxyhexadecanoyl-CoA <-> H2O + Trans-Hexadec-2-enoyl-CoA in the cytosol. 3-hydroxyacyl-CoA dehydratase (3-hydroxyhexadecanoyl-CoA) (EC 4.2.1.74), encoded by WP_015614716.1.
- 2 Acetyl-CoA <-> Acetoacetyl-CoA + CoA in the cytosol. Acetyl-CoA C-acetyltransferase (EC 2.3.1.9), encoded by WP_015615292.1 or WP_015616360.1 or WP_015617372.1.
- Acetoacetyl-CoA + H+ + NADH <-> (S)-3-Hydroxybutanoyl-CoA + NAD+ in the cytosol. 3-hydroxyacyl-CoA dehydrogenase (acetoacetyl-CoA) (EC 1.1.1.35), encoded by WP_015614720.1.
- (S)-3-Hydroxybutanoyl-CoA + NAD+ -> Acetoacetyl-CoA + H+ + NADH in the cytosol. 3-hydroxyacyl-CoA dehydrogenase (acetoacetyl-CoA) (EC 1.1.1.35), encoded by WP_015614144.1.
- Acetyl-CoA + Butanoyl-CoA <-> 3-Oxohexanoyl-CoA + CoA in the cytosol. Acetyl-CoA C-acyltransferase (butanoyl-CoA) (r) (EC 2.3.1.9), encoded by WP_015615292.1 or WP_015617372.1.
- 3-Oxohexanoyl-CoA + H+ + NADH <-> (S)-3-Hydroxyhexanoyl-CoA + NAD+ in the cytosol. 3-hydroxyacyl-CoA dehydrogenase (3-oxohexanoyl-CoA) (EC 1.1.1.35), encoded by WP_015614720.1.
- (S)-3-Hydroxyhexanoyl-CoA + NAD+ -> 3-Oxohexanoyl-CoA + H+ + NADH in the cytosol. 3-hydroxyacyl-CoA dehydrogenase (3-oxohexanoyl-CoA) (EC 1.1.1.35), encoded by WP_015614144.1.
- Acetyl-CoA + Hexanoyl-CoA (n-C6:0CoA) <-> 3-Oxooctanoyl-CoA + CoA in the cytosol. Acetyl-CoA C-acyltransferase (hexanoyl-CoA) (r) (EC 2.3.1.9), encoded by WP_015615292.1.
- 3-Oxooctanoyl-CoA + H+ + NADH <-> (S)-3-Hydroxyoctanoyl-CoA + NAD+ in the cytosol. 3-hydroxyacyl-CoA dehydrogenase (3-oxooctanoyl-CoA) (EC 1.1.1.35), encoded by WP_015614720.1.
- (S)-3-Hydroxyoctanoyl-CoA + NAD+ -> 3-Oxooctanoyl-CoA + H+ + NADH in the cytosol. 3-hydroxyacyl-CoA dehydrogenase (3-oxooctanoyl-CoA) (EC 1.1.1.35), encoded by WP_015614144.1.
- Acetyl-CoA + Octanoyl-CoA (n-C8:0CoA) <-> 3-Oxodecanoyl-CoA + CoA in the cytosol. Acetyl-CoA C-acyltransferase (octanoyl-CoA) (r) (EC 2.3.1.9), encoded by WP_015615292.1.
- 3-Oxodecanoyl-CoA + H+ + NADH <-> (S)-3-Hydroxydecanoyl-CoA + NAD+ in the cytosol. 3-hydroxyacyl-CoA dehydrogenase (3-oxodecanoyl-CoA) (EC 1.1.1.35), encoded by WP_015614720.1.
- (S)-3-Hydroxydecanoyl-CoA <-> Trans-Dec-2-enoyl-CoA + H2O in the cytosol. 3-hydroxyacyl-CoA dehydratase (3-hydroxydecanoyl-CoA) (EC 4.2.1.74), encoded by WP_015614716.1.
- Decanoyl-CoA (n-C10:0CoA) + FAD <-> Trans-Dec-2-enoyl-CoA + FADH2 in the cytosol. Acyl-CoA dehydrogenase (decanoyl-CoA) (EC 1.3.99.3), encoded by WP_015615466.1.
- (S)-3-Hydroxydecanoyl-CoA + NAD+ -> 3-Oxodecanoyl-CoA + H+ + NADH in the cytosol. 3-hydroxyacyl-CoA dehydrogenase (3-oxodecanoyl-CoA) (EC 1.1.1.35), encoded by WP_015614144.1.
- 3-Oxododecanoyl-CoA + CoA -> Acetyl-CoA + Decanoyl-CoA (n-C10:0CoA) in the cytosol. Acetyl-CoA C-acyltransferase (decanoyl-CoA) (r) (EC 2.3.1.9), encoded by WP_015615292.1.
- Acetyl-CoA + Dodecanoyl-CoA (n-C12:0CoA) <-> 3-Oxotetradecanoyl-CoA + CoA in the cytosol. Acetyl-CoA C-acyltransferase (dodecanoyl-CoA) (r) (EC 2.3.1.9), encoded by WP_015615292.1.
- 3-Oxotetradecanoyl-CoA + H+ + NADH <-> (S)-3-Hydroxytetradecanoyl-CoA + NAD+ in the cytosol. 3-hydroxyacyl-CoA dehydrogenase (3-oxotetradecanoyl-CoA) (EC 1.1.1.35), encoded by WP_015614720.1.
- (S)-3-Hydroxytetradecanoyl-CoA + NAD+ -> 3-Oxotetradecanoyl-CoA + H+ + NADH in the cytosol. 3-hydroxyacyl-CoA dehydrogenase (3-oxotetradecanoyl-CoA) (EC 1.1.1.35), encoded by WP_015614144.1.
- Acetyl-CoA + Tetradecanoyl-CoA (n-C14:0CoA) <-> 3-Oxohexadecanoyl-CoA + CoA in the cytosol. Acetyl-CoA C-acyltransferase (tetradecanoyl-CoA) (r) (EC 2.3.1.9), encoded by WP_015615292.1.
- 3-Oxohexadecanoyl-CoA + H+ + NADH <-> (S)-3-Hydroxyhexadecanoyl-CoA + NAD+ in the cytosol. 3-hydroxyacyl-CoA dehydrogenase (3-oxohexadecanoyl-CoA) (EC 1.1.1.35), encoded by WP_015614720.1.
- (S)-3-Hydroxyhexadecanoyl-CoA + NAD+ -> 3-Oxohexadecanoyl-CoA + H+ + NADH in the cytosol. 3-hydroxyacyl-CoA dehydrogenase (3-oxohexadecanoyl-CoA) (EC 1.1.1.35), encoded by WP_015614144.1.
- 3-Oxooctadecanoyl-CoA + CoA <-> Acetyl-CoA + Palmitoyl-CoA (n-C16:0CoA) in the cytosol. Acetyl-CoA acyltransferase (hexadecanoyl-CoA), (r), encoded by WP_015615292.1.
- Acetyl-CoA + ATP + Bicarbonate -> ADP + H+ + Malonyl-CoA + Phosphate in the cytosol. Acetyl-CoA carboxylase (EC 6.4.1.2), no gene assigned.
- Acyl carrier protein + Malonyl-CoA <-> CoA + Malonyl-[acyl-carrier protein] in the cytosol. Malonyl-CoA-ACP transacylase (EC 2.3.1.86), encoded by WP_015615638.1 and WP_015617760.1.
- Acetyl-ACP + H+ + Malonyl-[acyl-carrier protein] -> Acyl carrier protein + Acetoacetyl-ACP + CO2 in the cytosol. Beta-ketoacyl-ACP synthase (EC 2.3.1.86), encoded by WP_015615304.1 or WP_015617758.1.
- Acyl carrier protein + Acetyl-CoA <-> Acetyl-ACP + CoA in the cytosol. Acetyl-CoA ACP transacylase (EC 2.3.1.86), encoded by WP_015615304.1 or (WP_015615638.1 and WP_015617762.1).
- Acetyl-CoA + H+ + Malonyl-[acyl-carrier protein] -> Acetoacetyl-ACP + CO2 + CoA in the cytosol. Beta-ketoacyl-ACP synthase (2) (EC 2.3.1.180), encoded by WP_015615304.1 or WP_015617762.1.
- H+ + Malonyl-[acyl-carrier protein] -> Acetyl-ACP + CO2 in the cytosol. Malonyl-ACP decarboxylase (EC 4.1.1.87), encoded by WP_015615304.1.
- 3-Oxododecanoyl-CoA + H+ + NADH <-> (S)-3-Hydroxydodecanoyl-CoA + NAD+ in the cytosol. 3-hydroxyacyl-CoA dehydrogenase (3-oxododecanoyl-CoA) (EC 1.1.1.35), encoded by WP_015614720.1.
- (S)-3-Hydroxydodecanoyl-CoA + NAD+ -> 3-Oxododecanoyl-CoA + H+ + NADH in the cytosol. 3-hydroxyacyl-CoA dehydrogenase (3-oxododecanoyl-CoA) (EC 1.1.1.35), encoded by WP_015614144.1.
- 3-Oxooctadecanoyl-CoA + H+ + NADH <-> (S)-3-Hydroxyoctadecanoyl-CoA + NAD+ in the cytosol. 3-hydroxyacyl-CoA dehydrogenase (3-oxooctadecanoyl-CoA), peroxisomal (EC 1.1.1.35), encoded by WP_015614720.1.
- (S)-3-Hydroxyoctadecanoyl-CoA + NAD+ -> 3-Oxooctadecanoyl-CoA + H+ + NADH in the cytosol. 3-hydroxyacyl-CoA dehydrogenase (3-oxooctadecanoyl-CoA) (EC 1.1.1.35), encoded by WP_015614144.1.